Vitamin B6 metabolism in Lacticaseibacillus rhamnosus
Subsystem of Lactobacillus rhamnosus L31 (Tjmoutinho/Lactobacillus), a genome-scale metabolic model of Lacticaseibacillus rhamnosus. It holds 8 reactions and 5 genes.
The model file names no subsystems; reactions are grouped by the subsystem or pathway that their identifiers have in BiGG, VMH, KEGG or MetaCyc, so a group may be only a fragment of its pathway.

1. D-erythrose 4-phosphate:NAD+ oxidoreductase (rxn01331_c), EC 1.2.1.72
   H2O + NAD + D-Erythrose4-phosphate → NADH + 2 H+ + 4-Phosphoerythronate  (cytosol)
   Genes: 1390386_._3_._peg_._153

2. NAD-dependent threonine 4-phosphate dehydrogenase (rxn03951_c), EC 1.1.1.262
   NAD + 4-(Phosphonooxy)-threonine ⇌ NADH + H+ + 2-Amino-3-oxo-4-phosphonooxybutyrate  (cytosol)
   Genes: 1390386_._3_._peg_._1860 or 1390386_._3_._peg_._1860

3. rxn05116 (rxn05116_c)
   H+ + 2-Amino-3-oxo-4-phosphonooxybutyrate → CO2 + 3-Amino-2-oxopropyl phosphate  (cytosol)
   Genes: 1390386_._3_._peg_._1860

4. ATP:pyridoxal 5'-phosphotransferase (rxn00124_c), EC 2.7.1.35
   ATP + Pyridoxal ⇌ ADP + Pyridoxal phosphate + H+  (cytosol)
   Genes: 1390386_._3_._peg_._2632 or 1390386_._3_._peg_._1311

5. O-Phospho-4-hydroxy-L-threonine phospho-lyase (adding water) (rxn03446_c), EC 4.2.3.1
   H2O + 4-(Phosphonooxy)-threonine → Phosphate + 4-Hydroxy-L-threonine  (cytosol)
   Genes: 1390386_._3_._peg_._1312

6. ATP:pyridoxine 5'-phosphotransferase (rxn01396_c), EC 2.7.1.-, 2.7.1.35
   ATP + Pyridoxol ⇌ ADP + H+ + Pyridoxine phosphate  (cytosol)
   Genes: 1390386_._3_._peg_._2632 or 1390386_._3_._peg_._1311

7. ATP:pyridoxal 5'-phosphotransferase (rxn01807_c), EC 2.7.1.35
   ATP + PM ⇌ ADP + H+ + Pyridoxamine phosphate  (cytosol)
   Genes: 1390386_._3_._peg_._2632 or 1390386_._3_._peg_._1311

8. Pyridoxal 5-phosphate synthase (rxn05144_c)
   L-Glutamine + Glyceraldehyde3-phosphate + D-Ribulose5-phosphate → 3 H2O + Phosphate + Pyridoxal phosphate + L-Glutamate + H+  (cytosol)

Genes: 1390386_._3_._peg_._153, 1390386_._3_._peg_._1860, 1390386_._3_._peg_._2632, 1390386_._3_._peg_._1311, 1390386_._3_._peg_._1312